Reactions with no subsystem in Clostridium sp. CAG:533
Subsystem of 1262818.0 (lanl/friendlyNets), a genome-scale metabolic model of Clostridium sp. CAG:533. It holds 173 reactions and 108 genes.

1. FACOAL160(ISO), EC 6.2.1.3
   ATP + CoA + fa6 => PPi + AMP + fa6coa  (cytosol)
   Genes: CDA51972.1 or CDA52791.1

2. isohexadecanoyl-1-acylglycerol-3-phosphate O-acyltransferase, EC 2.3.1.51
   1-isohexadecanoyl-sn-glycerol 3-phosphate + fa6coa => CoA + H+ + 1,2-diisohexadecanoyl-sn-glycerol 3-phosphate  (cytosol)
   Genes: CDA52246.1 or CDA52244.1

3. isohexadecanoyl-phosphatidate cytidylyltransferase, EC 2.7.7.41
   CTP + 1,2-diisohexadecanoyl-sn-glycerol 3-phosphate => PPi + H+ + CDP-1,2-diisohexadecanoylglycerol  (cytosol)
   Genes: CDA52361.1

4. isohexadecanoyl-CDPdiacylglycerol-serine O-phosphatidyltransferase, EC 2.7.8.8
   L-Serine + CDP-1,2-diisohexadecanoylglycerol => CMP + 2 H+ + Diisohexadecanoylphosphatidylserine  (cytosol)
   Genes: CDA51893.1

5. isohexadecanoyl-CDPdiacylglycerol:sn-glycerol-3-phosphate 3-phosphatidyltransferase, EC 2.7.8.5
   Glycerol-3-phosphate + CDP-1,2-diisohexadecanoylglycerol <=> Diisohexadecanoylphosphatidylglycerophosphate + CMP  (cytosol)
   Genes: CDA53023.1

6. DNA replication
   => DNA replication  (cytosol)
   Genes: CDA52113.1 or (CDA52942.1 and CDA52881.1 and (CDA51963.1 or CDA52255.1) and CDA52359.1 and CDA52303.1 and CDA52885.1 and CDA52208.1 and CDA52887.1 and CDA52882.1 and CDA52639.1 and CDA52892.1 and CDA52820.1 and CDA52889.1)

7. biomass
   0.00280616 Calomide + 0.00280616 Ubiquinone-8 + 0.00280616 Heme + 0.00280616 Fe2+ + 0.00280616 Menaquinone 8 + 0.00280616 Riboflavin + 0.00280616 Siroheme + 0.00280616 FMN + 0.00280616 Spermidine + 0.0311453 phosphatidylethanolamine dioctadecanoyl + 0.0311453 Phosphatidylglycerol dioctadecanoyl + 0.00280616 Sulfate + 0.00280616 Mn2+ + 0.00280616 Zn2+ + 0.00280616 Pyridoxal phosphate + 0.00280616 BIOT + 0.00280616 S-Adenosyl-L-methionine + 0.0157642 TTP + 0.00280616 GSH + 0.00280616 Co2+ + 0.0250106 core oligosaccharide lipid A + 0.00280616 2-Demethylmenaquinone 8 + 0.241799 L-Isoleucine + 0.00280616 5-Methyltetrahydrofolate + 0.00280616 Ca2+ + 0.00280616 Putrescine + 0.0311453 Stearoylcardiolipin (B. subtilis) + 0.00280616 Cl- + 0.352233 L-Valine + 0.0472019 L-Tryptophan + 0.00280616 TPP + 0.00280616 FAD + 0.00280616 K+ + 0.285438 L-Lysine + 0.00280616 Tetrahydrofolate + 0.0250106 Peptidoglycan polymer (n subunits) + 0.00280616 NAD + 40.1102 ATP + 0.219088 L-Glutamate + 0.0908319 UTP + 0.00280616 CoA + 0.427934 L-Alanine + DNA replication + 0.211073 L-Threonine + 0.00280616 10-Formyltetrahydrofolate + 0.00280616 ACP + 0.246697 L-Arginine + Protein biosynthesis + 0.135407 GTP + 0.375389 L-Leucine + 0.00280616 Cu2+ + 0.200831 L-Aspartate + 0.184355 L-Proline + 0.0841036 CTP + 0.219088 L-Glutamine + 0.00280616 NADP + 0.50987 Glycine + 0.154519 L-Phenylalanine + RNA transcription + 0.0162769 dCTP + 0.200831 L-Asparagine + 0.127801 L-Methionine + 0.00280616 UDP-N-acetylglucosamine + 0.0157642 dATP + 0.0250106 Bactoprenyl diphosphate + 0.120677 L-Tyrosine + 0.0162769 dGTP + 0.00280616 fe3 + 0.0761465 L-Cysteine + 0.0792636 L-Histidine + 35.5403 H2O + 0.179456 L-Serine + 0.00280616 Mg => 0.00280616 apo-ACP + Biomass + 0.00280616 Dimethylbenzimidazole + 0.00280616 Cobinamide + 40 ADP + 40 H+ + 0.4846 PPi + 39.9972 Phosphate + 0.0250106 Peptidoglycan polymer (n-1 subunits)  (cytosol)

8. Teichoic acid (glucose substituted) export, EC 3.6.3.40
   Prenol-45n teichoic acid-glucose substituted + Peptidoglycan polymer (n-1 subunits) <=> glycerol teichoic acid (n=45), linked, glucose substituted + H+ + Undecaprenylphosphate  (cytosol)
   Genes: CDA51907.1

9. Teichoic acid (unsubstituted) export, EC 3.6.3.40
   Prenol-45n teichoic acid + Peptidoglycan polymer (n-1 subunits) <=> glycerol teichoic acid (n=45), linked, unsubstituted + H+ + Undecaprenylphosphate  (cytosol)
   Genes: CDA51907.1

10. Teichoic acid (D-alanine substituted) export, EC 3.6.3.40
   Prenol-45n teichoic acid-alanine substituted + Peptidoglycan polymer (n-1 subunits) <=> glycerol teichoic acid (n=45), linked, D-ala substituted + H+ + Undecaprenylphosphate  (cytosol)
   Genes: CDA51907.1

11. Peptidoglycan subunit synthesis
   Undecaprenyl-diphospho-N-acetylmuramoyl--N-acetylglucosamine-L-ala-D-glu-meso-2-6-diaminopimeloyl-D-ala-D-ala + Peptidoglycan polymer (n-1 subunits) <=> Bactoprenyl diphosphate + Peptidoglycan polymer (n subunits)  (cytosol)
   Genes: CDA52516.1

12. aminopeptidase, EC 3.4.13.18
   gly-asp-L + H2O <=> Glycine + L-Aspartate  (cytosol)
   Genes: CDA52464.1

13. Gly-Phe aminopeptidase, EC 3.4.11.2
   Gly-Phe + H2O <=> L-Phenylalanine + Glycine  (cytosol)
   Genes: CDA52464.1

14. aminopeptidase, EC 3.4.13.18
   L-alanylglycine + H2O <=> L-Alanine + Glycine  (cytosol)
   Genes: CDA52464.1

15. Gly-Try aminopeptidase, EC 3.4.11.2
   Gly-Tyr + H2O <=> L-Tyrosine + Glycine  (cytosol)
   Genes: CDA52464.1

16. aminopeptidase, EC 3.4.13.18
   Gly-Gln + H2O <=> Glycine + L-Glutamine  (cytosol)
   Genes: CDA52464.1

17. Gly-Cys aminopeptidase, EC 3.4.11.2
   Gly-Cys + H2O <=> L-Cysteine + Glycine  (cytosol)
   Genes: CDA52464.1

18. methionyl aminopeptidase
   gly-glu-L + H2O <=> L-Glutamate + Glycine  (cytosol)
   Genes: CDA52464.1

19. methionyl aminopeptidase
   ala-L-glu-L + H2O <=> L-Glutamate + L-Alanine  (cytosol)
   Genes: CDA52464.1

20. methionyl aminopeptidase
   ala-L-Thr-L + H2O <=> L-Threonine + L-Alanine  (cytosol)
   Genes: CDA52464.1

21. aminopeptidase, EC 3.4.13.18
   Ala-Gln + H2O <=> L-Alanine + L-Glutamine  (cytosol)
   Genes: CDA52464.1

22. aminopeptidase, EC 3.4.13.18
   ala-L-asp-L + H2O <=> L-Alanine + L-Aspartate  (cytosol)
   Genes: CDA52464.1

23. aminopeptidase, EC 3.4.13.18
   Ala-His + H2O <=> L-Histidine + L-Alanine  (cytosol)
   Genes: CDA52464.1

24. methionyl aminopeptidase
   met-L-ala-L + H2O + H+ <=> L-Alanine + L-Methionine  (cytosol)
   Genes: CDA52464.1

25. UDP-N-acetylmuramate-alanine ligase
   ATP + L-Alanine + UDP-MurNAc => H2O + ADP + Phosphate + UDP-N-acetylmuramoyl-L-alanine  (cytosol)

26. aminopeptidase, EC 3.4.13.18
   Gly-Met + H2O <=> L-Methionine + Glycine  (cytosol)
   Genes: CDA52464.1

27. Gly-Leu aminopeptidase, EC 3.4.11.2
   Gly-Leu + H2O <=> Glycine + L-Leucine  (cytosol)
   Genes: CDA52464.1

28. methionyl aminopeptidase
   gly-asn-L + H2O <=> Glycine + L-Asparagine  (cytosol)
   Genes: CDA52464.1

29. methionyl aminopeptidase
   gly-pro-L + H2O => L-Proline + Glycine  (cytosol)
   Genes: CDA52464.1

30. FACOAL150(anteiso), EC 6.2.1.3
   fa4 + ATP + CoA => fa4coa + PPi + AMP  (cytosol)
   Genes: CDA51972.1 or CDA52791.1

31. anteisopentadecanoyl-1-acylglycerol-3-phosphate O-acyltransferase, EC 2.3.1.51
   1-anteisopentadecanoyl-sn-glycerol 3-phosphate + fa4coa => CoA + H+ + 1,2-dianteisopentadecanoyl-sn-glycerol 3-phosphate  (cytosol)
   Genes: CDA52246.1 or CDA52244.1

32. anteisopentadecanoyl-phosphatidate cytidylyltransferase, EC 2.7.7.41
   1,2-dianteisopentadecanoyl-sn-glycerol 3-phosphate + CTP => PPi + H+ + CDP-1,2-dianteisopentadecanoylglycerol  (cytosol)
   Genes: CDA52361.1

33. anteisopentadecanoyl-CDPdiacylglycerol-serine O-phosphatidyltransferase, EC 2.7.8.8
   CDP-1,2-dianteisopentadecanoylglycerol + L-Serine => Dianteisopentadecanoylphosphatidylserine + CMP + 2 H+  (cytosol)
   Genes: CDA51893.1

34. anteisopentadecanoyl-CDPdiacylglycerol:sn-glycerol-3-phosphate 3-phosphatidyltransferase, EC 2.7.8.5
   Glycerol-3-phosphate + CDP-1,2-dianteisopentadecanoylglycerol <=> Dianteisopentadecanoylphosphatidylglycerophosphate + CMP  (cytosol)
   Genes: CDA53023.1

35. pyruvate ferredoxin oxidoreductase, EC 1.2.7.1
   CO2 + Acetyl-CoA + Reducedferredoxin + H+ <=> Oxidizedferredoxin + CoA + Pyruvate  (cytosol)
   Genes: CDA52847.1

36. UTP:pyruvate 2-O-phosphotransferase, EC 2.7.1.40
   UTP + Pyruvate => UDP + Phosphoenolpyruvate + H+  (cytosol)
   Genes: CDA53021.1

37. CTP:pyruvate 2-O-phosphotransferase, EC 2.7.1.40
   Pyruvate + CTP => CDP + Phosphoenolpyruvate + H+  (cytosol)
   Genes: CDA53021.1

38. stearoyl-1-acylglycerol-3-phosphate O-acyltransferase, EC 2.3.1.51
   strcoa + 1-octadecanoyl-sn-glycerol 3-phosphate + H+ => 1,2-dioctadecanoyl-sn-glycerol 3-phosphate + CoA  (cytosol)
   Genes: CDA52246.1 or CDA52244.1

39. CDP-diacylglycerol synthetase (n-C18:0), EC 2.7.7.41
   CTP + 1,2-dioctadecanoyl-sn-glycerol 3-phosphate => CDP-1,2-dioctadecanoylglycerol + PPi + H+  (cytosol)
   Genes: CDA52361.1

40. Phosphatidylserine syntase (n-C18:0), EC 2.7.8.8
   L-Serine + CDP-1,2-dioctadecanoylglycerol => phosphatidylserine dioctadecanoyl + CMP + 2 H+  (cytosol)
   Genes: CDA51893.1

41. Phosphatidylserine decarboxylase (n-C18:0), EC 4.1.1.65
   2 H+ + phosphatidylserine dioctadecanoyl => CO2 + phosphatidylethanolamine dioctadecanoyl  (cytosol)

42. Phosphatidylglycerol synthase (n-C18:0), EC 2.7.8.5
   Glycerol-3-phosphate + CDP-1,2-dioctadecanoylglycerol <=> Phosphatidylglycerophosphate dioctadecanoyl + CMP  (cytosol)
   Genes: CDA53023.1

43. phosphatidylglycerol phosphate phosphatase (n-C18:0), EC 3.1.3.27
   H2O + Phosphatidylglycerophosphate dioctadecanoyl => Phosphate + H+ + Phosphatidylglycerol dioctadecanoyl  (cytosol)

44. stearoyl-cardiolipin synthase
   2 Phosphatidylglycerol dioctadecanoyl => Glycerol + Stearoylcardiolipin (B. subtilis)  (cytosol)

45. cardiolipin synthase (periplasmic, n-C18:0)
   Glycerol + cardiolipin tetraoctadecanoyl => 2 Phosphatidylglycerol dioctadecanoyl  (cytosol)

46. cardiolipin hydrolase (periplasm, n-C18:0)
   1,2-dioctadecanoyl-sn-glycerol 3-phosphate + Phosphatidylglycerol dioctadecanoyl => cardiolipin tetraoctadecanoyl + H2O  (cytosol)

47. RNA transcription
   => RNA transcription  (cytosol)
   Genes: (CDA52593.1 or CDA52594.1) and CDA52649.1 and CDA52949.1 and CDA52469.1 and (CDA52593.1 or CDA52594.1) and CDA53052.1

48. 1-hexadecanoyl-sn-glycerol 3-phosphate O-acyltransferase (n-C16:0), EC 2.3.1.51
   Palmitoyl-ACP + 1-hexadecanoyl-sn-glycerol 3-phosphate + H+ => 1,2-dihexadecanoyl-sn-glycerol 3-phosphate + ACP  (cytosol)
   Genes: CDA52246.1 or CDA52244.1

49. [Acyl-carrier-protein] acetyltransferase
   Myristoyl-CoA + ACP => CoA + Myristoyl-ACP  (cytosol)

50. 1-tetradecanoyl-sn-glycerol 3-phosphate O-acyltransferase (n-C14:0), EC 2.3.1.51
   Myristoyl-ACP + 1-tetradecanoyl-sn-glycerol 3-phosphate + H+ => ACP + 1,2-ditetradecanoyl-sn-glycerol 3-phosphate  (cytosol)
   Genes: CDA52246.1 or CDA52244.1

51. laurate-[acyl-carrier-protein] ligase, EC 6.2.1.20
   ATP + ddca + ACP => PPi + AMP + H+ + Dodecanoyl-ACP  (cytosol)

52. 1-tetradecanoyl-sn-glycerol 3-phosphate O-acyltransferase (n-C12:0), EC 2.3.1.51
   Dodecanoyl-ACP + 1-dodecanoyl-sn-glycerol 3-phosphate + H+ => 1,2-didodecanoyl-sn-glycerol 3-phosphate + ACP  (cytosol)
   Genes: CDA52246.1 or CDA52244.1

53. CDP-diacylglycerol synthetase (n-C12:0), EC 2.7.7.41
   CTP + 1,2-didodecanoyl-sn-glycerol 3-phosphate => CDP-1,2-didodecanoylglycerol + PPi + H+  (cytosol)
   Genes: CDA52361.1

54. Phosphatidylserine syntase (n-C12:0), EC 2.7.8.8
   L-Serine + CDP-1,2-didodecanoylglycerol => phosphatidylserine didodecanoyl + CMP + 2 H+  (cytosol)
   Genes: CDA51893.1

55. Phosphatidylglycerol synthase (n-C12:0), EC 2.7.8.5
   Glycerol-3-phosphate + CDP-1,2-didodecanoylglycerol <=> Phosphatidylglycerophosphate didodecanoyl + CMP  (cytosol)
   Genes: CDA53023.1

56. CDP-diacylglycerol synthetase (n-C14:0), EC 2.7.7.41
   CTP + 1,2-ditetradecanoyl-sn-glycerol 3-phosphate => PPi + H+ + CDP-1,2-ditetradecanoylglycerol  (cytosol)
   Genes: CDA52361.1

57. Phosphatidylserine syntase (n-C14:0), EC 2.7.8.8
   CDP-1,2-ditetradecanoylglycerol + L-Serine => phosphatidylserine ditetradecanoyl + CMP + 2 H+  (cytosol)
   Genes: CDA51893.1

58. Phosphatidylglycerol synthase (n-C14:0), EC 2.7.8.5
   Glycerol-3-phosphate + CDP-1,2-ditetradecanoylglycerol <=> Phosphatidylglycerophosphate ditetradecanoyl + CMP  (cytosol)
   Genes: CDA53023.1

59. Myristoyl-[acyl-carrier protein] synthase
   NAD + Myristoyl-ACP => NADH + 2 H+ + Tetradecenoyl-ACP  (cytosol)

60. 1-tetradec-7-enoyl-sn-glycerol 3-phosphate O-acyltransferase (n-C14:1), EC 2.3.1.51
   Tetradecenoyl-ACP + 1-tetradec-7-enoyl-sn-glycerol 3-phosphate + H+ => ACP + 1,2-ditetradec-7-enoyl-sn-glycerol 3-phosphate  (cytosol)
   Genes: CDA52246.1 or CDA52244.1

61. CDP-diacylglycerol synthetase (n-C14:1), EC 2.7.7.41
   1,2-ditetradec-7-enoyl-sn-glycerol 3-phosphate + CTP => CDP-1,2-ditetradec-7-enoylglycerol + PPi + H+  (cytosol)
   Genes: CDA52361.1

62. Phosphatidylglycerol synthase (n-C14:1), EC 2.7.8.5
   Glycerol-3-phosphate + CDP-1,2-ditetradec-7-enoylglycerol <=> Phosphatidylglycerophosphate ditetradec-7-enoyl + CMP  (cytosol)
   Genes: CDA53023.1

63. Phosphatidylserine syntase (n-C14:1), EC 2.7.8.8
   L-Serine + CDP-1,2-ditetradec-7-enoylglycerol => phosphatidylserine ditetradec-7-enoyl + CMP + 2 H+  (cytosol)
   Genes: CDA51893.1

64. (3R)-3-Hydroxypalmitoyl-[acyl-carrier-protein] hydro-lyase
   H2O + Tetradecenoyl-ACP => HMA  (cytosol)

65. CDP-diacylglycerol synthetase (n-C16:0), EC 2.7.7.41
   CTP + 1,2-dihexadecanoyl-sn-glycerol 3-phosphate => PPi + H+ + CDP-1,2-dihexadecanoylglycerol  (cytosol)
   Genes: CDA52361.1

66. Phosphatidylglycerol synthase (n-C16:0), EC 2.7.8.5
   CDP-1,2-dihexadecanoylglycerol + Glycerol-3-phosphate <=> Phosphatidylglycerophosphate dihexadecanoyl + CMP  (cytosol)
   Genes: CDA53023.1

67. Phosphatidylserine syntase (n-C16:0), EC 2.7.8.8
   L-Serine + CDP-1,2-dihexadecanoylglycerol => phosphatidylserine dihexadecanoyl + CMP + 2 H+  (cytosol)
   Genes: CDA51893.1

68. murein D,D-carboxypeptidase (murein5p4p) (periplasm), EC 3.4.16.4
   two linked disacharide pentapeptide and tetrapeptide murein units (uncrosslinked, middle of chain) + H2O <=> D-Alanine + two linked disacharide tetrapeptide murein units (uncrosslinked, middle of chain)  (cytosol)
   Genes: CDA52824.1 or CDA53161.1 or CDA52398.1 or CDA52131.1

69. murein D,D-carboxypeptidase (murein5px4p) (periplasm), EC 3.4.16.4
   two disacharide linked murein units, pentapeptide crosslinked tetrapeptide (A2pm->D-ala) (middle of chain) + H2O <=> D-Alanine + two disacharide linked murein units, tetrapeptide corsslinked tetrapeptide (A2pm->D-ala) (middle of chain)  (cytosol)
   Genes: CDA52824.1 or CDA53161.1 or CDA52398.1 or CDA52131.1

70. murein D,D-endopeptidase (murein4px4p) (periplasm)
   two disacharide linked murein units, tetrapeptide corsslinked tetrapeptide (A2pm->D-ala) (middle of chain) + H2O <=> two linked disacharide tetrapeptide murein units (uncrosslinked, middle of chain)  (cytosol)
   Genes: CDA52824.1 or CDA53161.1 or CDA52398.1 or CDA52131.1

71. aminopeptidase, EC 3.4.13.18
   Ala-Leu + H2O => L-Leucine + L-Alanine  (cytosol)
   Genes: CDA52464.1

72. FACOAL170(anteiso), EC 6.2.1.3
   fa12 + ATP + CoA => fa12coa + PPi + AMP  (cytosol)
   Genes: CDA51972.1 or CDA52791.1

73. anteisoheptadecanoyl-1-acylglycerol-3-phosphate O-acyltransferase, EC 2.3.1.51
   1-anteisoheptadecanoyl-sn-glycerol 3-phosphate + fa12coa => 1,2-dianteisoheptadecanoyl-sn-glycerol 3-phosphate + CoA + H+  (cytosol)
   Genes: CDA52246.1 or CDA52244.1

74. anteisoheptadecanoyl-phosphatidate cytidylyltransferase, EC 2.7.7.41
   CTP + 1,2-dianteisoheptadecanoyl-sn-glycerol 3-phosphate => PPi + H+ + CDP-1,2-dianteisoheptadecanoylglycerol  (cytosol)
   Genes: CDA52361.1

75. anteisoheptadecanoyl-CDPdiacylglycerol-serine O-phosphatidyltransferase, EC 2.7.8.8
   CDP-1,2-dianteisoheptadecanoylglycerol + L-Serine => Dianteisoheptadecanoylphosphatidylserine + CMP + 2 H+  (cytosol)
   Genes: CDA51893.1

76. anteisoheptadecanoyl-CDPdiacylglycerol:sn-glycerol-3-phosphate 3-phosphatidyltransferase, EC 2.7.8.5
   Glycerol-3-phosphate + CDP-1,2-dianteisoheptadecanoylglycerol <=> Dianteisoheptadecanoylphosphatidylglycerophosphate + CMP  (cytosol)
   Genes: CDA53023.1

77. Protein biosynthesis
   => Protein biosynthesis  (cytosol)
   Genes: (CDA52041.1 and CDA51937.1 and CDA52910.1 and CDA52394.1 and CDA51874.1 and CDA52444.1 and CDA52652.1 and CDA52458.1 and CDA53145.1 and CDA52455.1 and CDA52213.1 and CDA52025.1 and CDA52467.1 and CDA53112.1 and CDA52168.1 and CDA52448.1 and CDA52617.1 and CDA52445.1 and CDA52439.1 and CDA52033.1 and CDA53114.1 and CDA52440.1 and CDA52977.1 and CDA52177.1 and CDA52452.1 and CDA52032.1 and CDA52880.1 and CDA51957.1 and CDA53167.1 and CDA52442.1 and CDA52454.1 and CDA52489.1 and CDA52461.1 and CDA52536.1 and CDA52441.1 and CDA52496.1 and CDA53085.1 and CDA52601.1 and CDA52447.1 and CDA53002.1 and CDA52816.1 and CDA52451.1 and CDA53061.1 and CDA51875.1 and CDA52457.1 and CDA52039.1 and CDA52456.1 and CDA51964.1 and CDA52466.1 and CDA51864.1 and CDA51928.1 and CDA53031.1 and CDA52460.1 and CDA52471.1 and CDA52492.1 and CDA53115.1 and CDA51866.1 and CDA51929.1 and CDA52468.1 and CDA52446.1 and CDA52559.1 and CDA52654.1 and CDA52453.1) or CDA53111.1 or CDA51876.1 or CDA51873.1

78. N-Acetyl-D-glucosamine(anhydrous)N-Acetylmuramyl-tripeptide amidase
   N-Acetyl-D-glucosamine(anhydrous)N-Acetylmuramyl-tripeptide + H2O <=> L-alanine-D-glutamate-meso-2,6-diaminoheptanedioate + N-Acetyl-D-glucosamine(anhydrous)N-Acetylmuramic acid  (cytosol)
   Genes: CDA52369.1

79. anhydrous-N-Acetylmuramyl-tripeptide amidase
   1,6-anhydrous-N-Acetylmuramyl-tripeptide + H2O <=> 1,6-anhydrous-N-Acetylmuramate + L-alanine-D-glutamate-meso-2,6-diaminoheptanedioate  (cytosol)
   Genes: CDA52369.1

80. anhydrous-N-Acetylmuramyl-tetrapeptide amidase
   1,6-anhydrous-N-Acetylmuramyl-tetrapeptide + H2O <=> L-alanine-D-glutamate-meso-2,6-diaminoheptanedioate-D-alanine + 1,6-anhydrous-N-Acetylmuramate  (cytosol)
   Genes: CDA52369.1

81. N-Acetyl-D-glucosamine(anhydrous)N-Acetylmuramyl-tetrapeptide amidase
   N-Acetyl-D-glucosamine(anhydrous)N-Acetylmuramyl-tetrapeptide + H2O <=> L-alanine-D-glutamate-meso-2,6-diaminoheptanedioate-D-alanine + N-Acetyl-D-glucosamine(anhydrous)N-Acetylmuramic acid  (cytosol)
   Genes: CDA52369.1

82. fatty-acid--CoA ligase (hexadecenoate), peroxisomal
   hexadecenoate + ATP + CoA => Hexadecenoyl-CoA + PPi + AMP  (cytosol)
   Genes: CDA51972.1 or CDA52791.1

83. 1-octadec-7-enoyl-sn-glycerol 3-phosphate O-acyltransferase (n-C18:1), EC 2.3.1.51
   Octadecenoyl-ACP + 1-octadec-11-enoyl-sn-glycerol 3-phosphate + H+ => 1,2-dioctadec-11-enoyl-sn-glycerol 3-phosphate + ACP  (cytosol)
   Genes: CDA52246.1 or CDA52244.1

84. CDP-diacylglycerol synthetase (n-C18:1), EC 2.7.7.41
   CTP + 1,2-dioctadec-11-enoyl-sn-glycerol 3-phosphate => PPi + H+ + CDP-1,2-dioctadec-11-enoylglycerol  (cytosol)
   Genes: CDA52361.1

85. Phosphatidylglycerol synthase (n-C18:1), EC 2.7.8.5
   CDP-1,2-dioctadec-11-enoylglycerol + Glycerol-3-phosphate <=> Phosphatidylglycerophosphate dioctadec-11-enoyl + CMP  (cytosol)
   Genes: CDA53023.1

86. Phosphatidylserine syntase (n-C18:1), EC 2.7.8.8
   L-Serine + CDP-1,2-dioctadec-11-enoylglycerol => phosphatidylserine dioctadec-11-enoyl + CMP + 2 H+  (cytosol)
   Genes: CDA51893.1

87. Maltodextrin glucosidase (maltohexaose)
   Maltohexaose + H2O <=> D-Glucose + Maltopentaose  (cytosol)
   Genes: CDA52494.1

88. Maltodextrin glucosidase (maltopentaose)
   Maltopentaose + H2O <=> Maltotetraose + D-Glucose  (cytosol)
   Genes: CDA52494.1

89. Maltodextrin glucosidase (maltotetraose)
   D-Glucose + Amylotriose => H2O + Maltotetraose  (cytosol)

90. alpha-amylase
   Maltopentaose => Amylose  (cytosol)

91. 1,4-alpha-glucan branching enzyme, EC 2.4.1.18
   Amylose => Glycogen  (cytosol)

92. glycogen synthase (UDPGlc)
   UDP + Glycogen => UDP-glucose + glycogen(n-1)  (cytosol)

93. anteisopentadecanoyl-UDP-glucosyltransferase (diglucosyl)
   UDP-glucose + Monoglucosyl-1,2 dianteisopentadecanoylglycerol <=> Diglucosyl-1,2 dianteisopentadecanoylglycerol + UDP  (cytosol)
   Genes: CDA52795.1

94. anteisopentadecanoyl-UDP-glucosyltransferase (monoglucosyl)
   1,2-Dianteisopentadecanoyl-sn-glycerol + UDP-glucose <=> UDP + Monoglucosyl-1,2 dianteisopentadecanoylglycerol  (cytosol)
   Genes: CDA52795.1

95. anteisoheptadecanoyl-UDP-glucosyltransferase (monoglucosyl)
   1,2-Dianteisoheptadecanoyl-sn-glycerol + UDP-glucose <=> Monoglucosyl-1,2 dianteisoheptadecanoylglycerol + UDP  (cytosol)
   Genes: CDA52795.1

96. anteisoheptadecanoyl-UDP-glucosyltransferase (diglucosyl)
   UDP-glucose + Monoglucosyl-1,2 dianteisoheptadecanoylglycerol <=> Diglucosyl-1,2 dianteisoheptadecanoylglycerol + UDP  (cytosol)
   Genes: CDA52795.1

97. isopentadecanoyl-UDP-glucosyltransferase (diglucosyl)
   Monoglucosyl-1,2 diisopentadecanoylglycerol + UDP-glucose <=> Diglucosyl-1,2 diisopentadecanoylglycerol + UDP  (cytosol)
   Genes: CDA52795.1

98. isotetradecanoyl-UDP-glucosyltransferase (monoglucosyl)
   1,2-Diisotetradecanoyl-sn-glycerol + UDP-glucose <=> Monoglucosyl-1,2 diisotetradecanoylglycerol + UDP  (cytosol)
   Genes: CDA52795.1

99. isotetradecanoyl-UDP-glucosyltransferase (diglucosyl)
   UDP-glucose + Monoglucosyl-1,2 diisotetradecanoylglycerol <=> Diglucosyl-1,2 diisotetradecanoylglycerol + UDP  (cytosol)
   Genes: CDA52795.1

100. isohexadecanoyl-UDP-glucosyltransferase (diglucosyl)
   Monoglucosyl-1,2 diisohexadecanoylglycerol + UDP-glucose <=> Diglucosyl-1,2 diisohexadecanoylglycerol + UDP  (cytosol)
   Genes: CDA52795.1

101. palmitoyl-UDP-glucosyltransferase (diglucosyl)
   Monoglucosyl-1,2 dipalmitoylglycerol + UDP-glucose <=> Diglucosyl-1,2 dipalmitoylglycerol + UDP  (cytosol)
   Genes: CDA52795.1

102. stearoyl-UDP-glucosyltransferase (monoglucosyl)
   1,2-Diacyl-sn-glycerol dioctadecanoyl + UDP-glucose <=> Monoglucosyl-1,2 distearoylglycerol + UDP  (cytosol)
   Genes: CDA52795.1

103. stearoyl-UDP-glucosyltransferase (diglucosyl)
   UDP-glucose + Monoglucosyl-1,2 distearoylglycerol <=> Diglucosyl-1,2 distearoylglycerol + UDP  (cytosol)
   Genes: CDA52795.1

104. isoheptadecanoyl-UDP-glucosyltransferase (monoglucosyl)
   1,2-Diisoheptadecanoyl-sn-glycerol + UDP-glucose <=> Monoglucosyl-1,2 diisoheptadecanoylglycerol + UDP  (cytosol)
   Genes: CDA52795.1

105. isoheptadecanoyl-UDP-glucosyltransferase (diglucosyl)
   UDP-glucose + Monoglucosyl-1,2 diisoheptadecanoylglycerol <=> Diglucosyl-1,2 diisoheptadecanoylglycerol + UDP  (cytosol)
   Genes: CDA52795.1

106. isohexadecanoyl-UDP-glucosyltransferase (monoglucosyl)
   1,2-Diisohexadecanoyl-sn-glycerol + UDP-glucose <=> UDP + Monoglucosyl-1,2 diisohexadecanoylglycerol  (cytosol)
   Genes: CDA52795.1

107. palmitoyl-UDP-glucosyltransferase (monoglucosyl)
   1,2-Diacyl-sn-glycerol dihexadecanoyl + UDP-glucose <=> UDP + Monoglucosyl-1,2 dipalmitoylglycerol  (cytosol)
   Genes: CDA52795.1

108. myristoyl-UDP-glucosyltransferase (diglucosyl)
   Monoglucosyl-1,2 dimyristoylglycerol + UDP-glucose <=> Diglucosyl-1,2 dimyristoylglycerol + UDP  (cytosol)
   Genes: CDA52795.1

109. isopentadecanoyl-UDP-glucosyltransferase (monoglucosyl)
   1,2-Diisopentadecanoyl-sn-glycerol + UDP-glucose <=> UDP + Monoglucosyl-1,2 diisopentadecanoylglycerol  (cytosol)
   Genes: CDA52795.1

110. myristoyl-UDP-glucosyltransferase (monoglucosyl)
   1,2-Diacyl-sn-glycerol ditetradecanoyl + UDP-glucose <=> UDP + Monoglucosyl-1,2 dimyristoylglycerol  (cytosol)
   Genes: CDA52795.1

111. galactosyltransferase I (LPS core synthesis)
   glucosyl-inner core oligosaccharide lipid A + UDP-glucose => galactosyl-glucosyl-inner core oligosaccharide lipid A + UDP  (cytosol)

112. glucosyltransferase II (LPS core synthesis)
   UDP-glucose + galactosyl-glucosyl-inner core oligosaccharide lipid A => UDP + glucosyl-galactosyl-glucosyl-inner core oligosaccharide lipid A  (cytosol)

113. glucosyltransferase III (LPS core synthesis)
   glucosyl-galactosyl-glucosyl-inner core oligosaccharide lipid A + UDP-glucose => UDP + glucosyl-glucosyl-galactosyl-glucosyl-inner core oligosaccharide lipid A  (cytosol)

114. heptosyltransferase IV (LPS core synthesis)
   glucosyl-glucosyl-galactosyl-glucosyl-inner core oligosaccharide lipid A + ADP-L-glycero-D-manno-heptose => ADP + core oligosaccharide lipid A  (cytosol)

115. glucosyltransferase I (LPS core synthesis)
   UDP-glucose + inner core oligosaccharide lipid A => UDP + 4 H+ + glucosyl-inner core oligosaccharide lipid A  (cytosol)

116. 1,4-alpha-glucan-branching enzyme
   Phosphate + Glycogen => Glucose-1-phosphate + glycogen(n-1)  (cytosol)

117. D-Glucose-1-phosphate:riboflavin 5'-phosphotransferase, EC 2.7.1.42
   Glucose-1-phosphate + Riboflavin => D-Glucose + FMN  (cytosol)

118. alpha-D-Glucose-1-phosphate:alpha-D-glucose-1-phosphate 4-alpha-D-glucosyltransferase (dephosphorylating), EC 2.4.1.139
   H2O + 2 Glucose-1-phosphate => 2 Phosphate + Maltose  (cytosol)

119. FACOAL140(ISO), EC 6.2.1.3
   fa1 + ATP + CoA => PPi + AMP + fa1coa  (cytosol)
   Genes: CDA51972.1 or CDA52791.1

120. isotetradecanoyl-1-acylglycerol-3-phosphate O-acyltransferase, EC 2.3.1.51
   fa1coa + 1-isotetradecanoyl-sn-glycerol 3-phosphate => CoA + H+ + 1,2-diisotetradecanoyl-sn-glycerol 3-phosphate  (cytosol)
   Genes: CDA52246.1 or CDA52244.1

121. isotetradecanoyl-phosphatidate cytidylyltransferase, EC 2.7.7.41
   1,2-diisotetradecanoyl-sn-glycerol 3-phosphate + CTP => PPi + H+ + CDP-1,2-diisotetradecanoylglycerol  (cytosol)
   Genes: CDA52361.1

122. isotetradecanoyl-CDPdiacylglycerol-serine O-phosphatidyltransferase, EC 2.7.8.8
   CDP-1,2-diisotetradecanoylglycerol + L-Serine => Diisotetradecanoylphosphatidylserine + CMP + 2 H+  (cytosol)
   Genes: CDA51893.1

123. isotetradecanoyl-CDPdiacylglycerol:sn-glycerol-3-phosphate 3-phosphatidyltransferase, EC 2.7.8.5
   Glycerol-3-phosphate + CDP-1,2-diisotetradecanoylglycerol <=> Diisotetradecanoylphosphatidylglycerophosphate + CMP  (cytosol)
   Genes: CDA53023.1

124. 1-octadecanoyl-sn-glycerol 3-phosphate O-acyltransferase (n-C18:0), EC 2.3.1.51
   Octadecanoyl-ACP + 2 H+ + 1-octadecanoyl-sn-glycerol 3-phosphate => ACP + 1,2-dioctadecanoyl-sn-glycerol 3-phosphate  (cytosol)
   Genes: CDA52246.1 or CDA52244.1

125. 1-hexadec-7-enoyl-sn-glycerol 3-phosphate O-acyltransferase (n-C16:1), EC 2.3.1.51
   Hexadecenoyl-ACP + 1-hexadec-9-enoyl-sn-glycerol 3-phosphate + H+ => ACP + 1,2-dihexadec-9-enoyl-sn-glycerol 3-phosphate  (cytosol)
   Genes: CDA52246.1 or CDA52244.1

126. CDP-diacylglycerol synthetase (n-C16:1), EC 2.7.7.41
   1,2-dihexadec-9-enoyl-sn-glycerol 3-phosphate + CTP => PPi + H+ + CDP-1,2-dihexadec-9-enoylglycerol  (cytosol)
   Genes: CDA52361.1

127. Phosphatidylserine syntase (n-C16:1), EC 2.7.8.8
   CDP-1,2-dihexadec-9-enoylglycerol + L-Serine => phosphatidylserine dihexadec-9-enoyl + CMP + 2 H+  (cytosol)
   Genes: CDA51893.1

128. Phosphatidylglycerol synthase (n-C16:1), EC 2.7.8.5
   Glycerol-3-phosphate + CDP-1,2-dihexadec-9-enoylglycerol <=> Phosphatidylglycerophosphate dihexadec-9-enoyl + CMP  (cytosol)
   Genes: CDA53023.1

129. FACOAL170(ISO), EC 6.2.1.3
   fa11 + ATP + CoA => PPi + AMP + fa11coa  (cytosol)
   Genes: CDA51972.1 or CDA52791.1

130. isoheptadecanoyl-1-acylglycerol-3-phosphate O-acyltransferase, EC 2.3.1.51
   fa11coa + 1-isoheptadecanoyl-sn-glycerol 3-phosphate => 1,2-diisoheptadecanoyl-sn-glycerol 3-phosphate + CoA + H+  (cytosol)
   Genes: CDA52246.1 or CDA52244.1

131. isoheptadecanoyl-phosphatidate cytidylyltransferase, EC 2.7.7.41
   CTP + 1,2-diisoheptadecanoyl-sn-glycerol 3-phosphate => PPi + H+ + CDP-1,2-diisoheptadecanoylglycerol  (cytosol)
   Genes: CDA52361.1

132. isoheptadecanoyl-CDPdiacylglycerol-serine O-phosphatidyltransferase, EC 2.7.8.8
   CDP-1,2-diisoheptadecanoylglycerol + L-Serine => Diisoheptadecanoylphosphatidylserine + CMP + 2 H+  (cytosol)
   Genes: CDA51893.1

133. isoheptadecanoyl-CDPdiacylglycerol:sn-glycerol-3-phosphate 3-phosphatidyltransferase, EC 2.7.8.5
   Glycerol-3-phosphate + CDP-1,2-diisoheptadecanoylglycerol <=> Diisoheptadecanoylphosphatidylglycerophosphate + CMP  (cytosol)
   Genes: CDA53023.1

134. FACOAL150(ISO), EC 6.2.1.3
   fa3 + ATP + CoA => PPi + AMP + fa3coa  (cytosol)
   Genes: CDA51972.1 or CDA52791.1

135. isopentadecanoyl-1-acylglycerol-3-phosphate O-acyltransferase, EC 2.3.1.51
   fa3coa + 1-isopentadecanoyl-sn-glycerol 3-phosphate => 1,2-diisopentadecanoyl-sn-glycerol 3-phosphate + CoA + H+  (cytosol)
   Genes: CDA52246.1 or CDA52244.1

136. isopentadecanoyl-phosphatidate cytidylyltransferase, EC 2.7.7.41
   CTP + 1,2-diisopentadecanoyl-sn-glycerol 3-phosphate => PPi + H+ + CDP-1,2-diisopentadecanoylglycerol  (cytosol)
   Genes: CDA52361.1

137. isopentadecanoyl-CDPdiacylglycerol:sn-glycerol-3-phosphate 3-phosphatidyltransferase, EC 2.7.8.5
   Glycerol-3-phosphate + CDP-1,2-diisopentadecanoylglycerol <=> Diisopentadecanoylphosphatidylglycerophosphate + CMP  (cytosol)
   Genes: CDA53023.1

138. isopentadecanoyl-CDPdiacylglycerol-serine O-phosphatidyltransferase, EC 2.7.8.8
   L-Serine + CDP-1,2-diisopentadecanoylglycerol => Diisopentadecanoylphosphatidylserine + CMP + 2 H+  (cytosol)
   Genes: CDA51893.1

139. murein D,D-endopeptidase (murein4px4px4p) (periplasm)
   three disacharide linked murein units (tetrapeptide crosslinked tetrapeptide (A2pm->D-ala) & tetrapeptide corsslinked tetrapeptide (A2pm->D-ala)) (middle of chain) + H2O <=> three disacharide linked murein units (tetrapeptide crosslinked tetrapeptide (A2pm->D-ala), one uncrosslinked tetrapaptide) (middle of chain)  (cytosol)
   Genes: CDA52824.1 or CDA53161.1 or CDA52398.1 or CDA52131.1

140. myristoyl-1-acylglycerol-3-phosphate O-acyltransferase, EC 2.3.1.51
   Myristoyl-CoA + H+ + 1-tetradecanoyl-sn-glycerol 3-phosphate => CoA + 1,2-ditetradecanoyl-sn-glycerol 3-phosphate  (cytosol)
   Genes: CDA52246.1 or CDA52244.1

141. adenylate kinase (Inorganic triphosphate)
   AMP + Triphosphate <=> ADP + PPi  (cytosol)
   Genes: CDA52463.1

142. fatty-acid--CoA ligase (octadecenoate)
   octadecenoate + ATP + CoA => Octadecenoyl-CoA + PPi + AMP  (cytosol)
   Genes: CDA51972.1 or CDA52791.1

143. palmitoyl-1-acylglycerol-3-phosphate O-acyltransferase, EC 2.3.1.51
   Palmitoyl-CoA + 1-hexadecanoyl-sn-glycerol 3-phosphate => CoA + 1,2-dihexadecanoyl-sn-glycerol 3-phosphate  (cytosol)
   Genes: CDA52246.1 or CDA52244.1

144. rxn04132
   5-Hydroxyisourate + H2O => CO2 + H+ + (R)-Allantoin  (cytosol)

145. rxn04133
   H2O + 5-Hydroxyisourate => Allantoin + CO2 + H+  (cytosol)

146. RXN-13329
   Glyoxalate + NH3 => Iminoglycine + H2O  (cytosol)

147. rxn12008, EC 2.5.1.-
   all-trans-Heptaprenyl diphosphate + Isopentenyldiphosphate => Farnesylfarnesylgeraniol + PPi + H+  (cytosol)

148. O-Succinylbenzoyl-CoA 1,4-dihydroxy-2-naphthoate-lyase, EC 4.1.3.36
   Succinylbenzoyl-CoA => CoA + 1-4-Dihydroxy-2-naphthoate  (cytosol)

149. NAD kinase (dCTP), EC 2.7.1.23
   dCDP + NADP + H+ => NAD + dCTP  (cytosol)

150. biotin synthase
   2 S + Dethiobiotin => H2S + H+ + BIOT  (cytosol)

151. LPS heptose kinase I (LPS core synthesis)
   heptosyl-heptosyl-kdo2-lipidA + ATP => phospho-heptosyl-heptosyl-kdo2-lipidA + ADP + 4 H+  (cytosol)

152. heptosyltransferase III (LPS core synthesis)
   ADP-L-glycero-D-manno-heptose + phospho-heptosyl-heptosyl-kdo2-lipidA => ADP + heptosyl-phospho-heptosyl-heptosyl-kdo2-lipidA  (cytosol)

153. LPS heptose kinase II (LPS core synthesis)
   heptosyl-phospho-heptosyl-heptosyl-kdo2-lipidA + ATP => phospho-heptosyl-phospho-heptosyl-heptosyl-kdo2-lipidA + ADP + H+  (cytosol)

154. 3-deoxy-D-manno-octulosonic acid transferase III (LPS core biosynthesis)
   CMP-KDO + phospho-heptosyl-phospho-heptosyl-heptosyl-kdo2-lipidA => CMP + H+ + kdo-phospho-heptosyl-phospho-heptosyl-heptosyl-kdo2-lipidA  (cytosol)

155. rhamnosyltransferase I (LPS core biosynthesis)
   dTDP-rhamnose + kdo-phospho-heptosyl-phospho-heptosyl-heptosyl-kdo2-lipidA + 4 H+ => dTDP + inner core oligosaccharide lipid A  (cytosol)

156. UDP-N-acetyl-D-glucosamine pyrophosphohydrolase (periplasm), EC 3.6.1.45
   2 H+ + UMP + N-Acetyl-D-glucosamine1-phosphate => H2O + UDP-N-acetylglucosamine  (cytosol)

157. palmitoyl-lipoteichoic acid synthesis (n=24), linked, N-acetylglucosamine substituted, EC 2.7.8.-
   Palmitoyllipoteichoic acid (n=24), linked, unsubstituted + 24 UDP-N-acetylglucosamine <=> Palmitoyllipoteichoic acid (n=24), linked, N-acetyl-D-glucosamine + 24 UDP  (cytosol)
   Genes: CDA51913.1

158. anteisopentadecanoyl-lipoteichoic acid synthesis (n=24), linked, N-acetylglucosamine substituted, EC 2.7.8.-
   Anteisopentadecanoyllipoteichoic acid (n=24), linked, unsubstituted + 24 UDP-N-acetylglucosamine <=> Anteisopentadecanoyllipoteichoic acid (n=24), linked, N-acetyl-D-glucosamine + 24 UDP  (cytosol)
   Genes: CDA51913.1

159. isopentadecanoyl-lipoteichoic acid synthesis (n=24), linked, N-acetylglucosamine substituted, EC 2.7.8.-
   Isopentadecanoyllipoteichoic acid (n=24), linked, unsubstituted + 24 UDP-N-acetylglucosamine <=> Isopentadecanoyllipoteichoic acid (n=24), linked, N-acetyl-D-glucosamine + 24 UDP  (cytosol)
   Genes: CDA51913.1

160. stearoyl-lipoteichoic acid synthesis (n=24), linked, N-acetylglucosamine substituted, EC 2.7.8.-
   Stearoyllipoteichoic acid (n=24), linked, unsubstituted + 24 UDP-N-acetylglucosamine <=> Stearoyllipoteichoic acid (n=24), linked, N-acetyl-D-glucosamine + 24 UDP  (cytosol)
   Genes: CDA51913.1

161. isohexadecanoyl-lipoteichoic acid synthesis (n=24), linked, N-acetylglucosamine substituted, EC 2.7.8.-
   Isohexadecanoyllipoteichoic acid (n=24), linked, unsubstituted + 24 UDP-N-acetylglucosamine <=> Isohexadecanoyllipoteichoic acid (n=24), linked, N-acetyl-D-glucosamine + 24 UDP  (cytosol)
   Genes: CDA51913.1

162. myristoyl-lipoteichoic acid synthesis (n=24), linked, N-acetylglucosamine substituted, EC 2.7.8.-
   Myristoyllipoteichoic acid (n=24), linked, unsubstituted + 24 UDP-N-acetylglucosamine <=> Myristoyllipoteichoic acid (n=24), linked, N-acetyl-D-glucosamine + 24 UDP  (cytosol)
   Genes: CDA51913.1

163. isotetradecanoyl-lipoteichoic acid synthesis (n=24), linked, N-acetylglucosamine substituted, EC 2.7.8.-
   Isotetradecanoyllipoteichoic acid (n=24), linked, unsubstituted + 24 UDP-N-acetylglucosamine <=> Isotetradecanoyllipoteichoic acid (n=24), linked, N-acetyl-D-glucosamine + 24 UDP  (cytosol)
   Genes: CDA51913.1

164. diacylglycerol kinase (n-C18:0), EC 2.7.1.107
   ATP + 1,2-Diacyl-sn-glycerol dioctadecanoyl => ADP + 1,2-dioctadecanoyl-sn-glycerol 3-phosphate  (cytosol)

165. nitrite Reductase (Menaquinole-8, periplasm)
   2 H2O + NH3 + 3 Menaquinone 8 => 2 H+ + Nitrite + 3 Menaquinol 8  (cytosol)

166. nitrite Reductase (Ubiquinole-8, periplasm)
   3 Ubiquinol-8 + 2 H+ + Nitrite => 2 H2O + NH3 + 3 Ubiquinone-8  (cytosol)

167. Adenosine 3',5'-bisphosphate 3'-phosphohydrolase, EC 3.1.3.7
   Adenosine 3-5-bisphosphate + H2O => Phosphate + AMP  (cytosol)

168. sulphite reductase, EC 1.8.7.1
   6 H+ + Sulfite + 3 Reducedferredoxin => 3 H2O + H2S + 3 Oxidizedferredoxin  (cytosol)

169. D-glucose-6-phosphate aldose-ketose-isomerase, EC 5.3.1.9
   D-glucose-6-phosphate => D-fructose-6-phosphate  (cytosol)

170. diphosphate:D-fructose-6-phosphate 1-phosphotransferase, EC 2.7.1.90
   PPi + D-fructose-6-phosphate => Phosphate + H+ + D-fructose-1,6-bisphosphate  (cytosol)

171. RXN-7678
   Chlorophyll b + NADP => 7(1)-Hydroxychlorophyll a + NADPH + O2  (cytosol)

172. fumarate reductase, EC 1.3.99.1
   Succinate + Menaquinone 8 => Fumarate + Menaquinol 8  (cytosol)

173. fumarate reductase, EC 1.3.99.1
   Fumarate + 2-Demethylmenaquinol 8 => Succinate + 2-Demethylmenaquinone 8  (cytosol)

Genes: CDA51972.1, CDA52791.1, CDA52795.1, CDA52113.1, CDA52942.1, CDA52881.1, CDA51963.1, CDA52255.1, CDA52359.1, CDA52303.1, CDA52885.1, CDA52208.1, CDA52887.1, CDA52882.1, CDA52639.1, CDA52892.1, CDA52820.1, CDA52889.1, CDA52494.1, CDA51893.1, CDA52464.1, CDA53023.1, CDA52246.1, CDA52244.1, CDA52361.1, CDA52824.1, CDA53161.1, CDA52398.1, CDA52131.1, CDA53021.1, CDA51913.1, CDA52847.1, CDA52593.1, CDA52594.1, CDA52649.1, CDA52949.1, CDA52469.1, CDA53052.1, CDA51907.1, CDA52041.1, CDA51937.1, CDA52910.1, CDA52394.1, CDA51874.1, CDA52444.1, CDA52652.1, CDA52458.1, CDA53145.1, CDA52455.1, CDA52213.1, CDA52025.1, CDA52467.1, CDA53112.1, CDA52168.1, CDA52448.1, CDA52617.1, CDA52445.1, CDA52439.1, CDA52033.1, CDA53114.1, CDA52440.1, CDA52977.1, CDA52177.1, CDA52452.1, CDA52032.1, CDA52880.1, CDA51957.1, CDA53167.1, CDA52442.1, CDA52454.1, CDA52489.1, CDA52461.1, CDA52536.1, CDA52441.1, CDA52496.1, CDA53085.1, CDA52601.1, CDA52447.1, CDA53002.1, CDA52816.1, CDA52451.1, CDA53061.1, CDA51875.1, CDA52457.1, CDA52039.1, CDA52456.1, CDA51964.1, CDA52466.1, CDA51864.1, CDA51928.1, CDA53031.1, CDA52460.1, CDA52471.1, CDA52492.1, CDA53115.1, CDA51866.1, CDA51929.1, CDA52468.1, CDA52446.1, CDA52559.1, CDA52654.1, CDA52453.1, CDA53111.1, CDA51876.1, CDA51873.1, CDA52369.1, CDA52516.1, CDA52463.1